Klebsiella_variicola_Metacyc (JunGeng/Microbiota-D3): UDP-N-acetyl-D-galactosamine biosynthesis II
Organism: Klebsiella variicola
4 reactions and 7 genes.

reaction | equation | compartment | EC | gene rule | PMID
GLUCOSAMINE-6-P-DEAMIN-RXN: glucosamine 6-phosphate isomerase;glucosamine-6-phosphate deaminase | alpha-D-glucosamine 6-phosphate + H2O <=> ammonium + beta-D-fructofuranose 6-phosphate | system | 3.5.99.6 | WP_040973922.1 | -
PGLUCISOM-RXN: phosphohexose isomerase;phosphoglucose isomerase;glucose-6-phosphate isomerase;Glucose-6-phosphate isomerase;glucose 6-phosphate isomerase | D-glucose-6-phosphate <=> beta-D-fructofuranose 6-phosphate | system | 5.3.1.9 | WP_008807317.1 | -
GLUCOKIN-RXN: glucokinase;alpha-D-glucopyranose 6-kinase;ATP:D-glucose 6-phosphotransferase;hexokinase | ATP + D-Glucose => ADP + D-glucose-6-phosphate + H+ | system | 2.7.1.1, 2.7.1.2 | WP_012540954.1 or WP_022064638.1 or WP_032691385.1 or WP_040973920.1 | -
NAG1P-URIDYLTRANS-RXN: UDP-N-acetylglucosamine pyrophosphorylase;N-acetylglucosamine-1-phosphate uridylyltransferase;N-acetylglucosamine-1-phosphate uridyltransferase;UDP-N-acetylglucosamine diphosphorylase | N-acetyl-alpha-D-glucosamine 1-phosphate + H+ + UTP => diphosphate + UDP-N-acetyl-alpha-D-glucosamine | system | 2.7.7.23 | WP_040969925.1 | -

Genes: WP_040973922.1, WP_012540954.1, WP_022064638.1, WP_032691385.1, WP_040973920.1, WP_008807317.1, WP_040969925.1